241209_NGAM_coef_update_GAM (AzizBenA/iABA974_SoF1_GEM): Lipid Metabolism
Organism: an organism or community that the file does not name
4 reactions and 2 genes.
The model file names no subsystems; reactions are grouped by the subsystem or pathway that their identifiers have in BiGG, VMH, KEGG or MetaCyc, so a group may be only a fragment of its pathway.

- R-3-Hydroxybutanoyl-acyl-carrier protein <-> But-2-enoyl-[acyl-carrier protein] + H2O in the cytosol. 3R-3-Hydroxybutanoyl-acyl-carrier-protein hydro-lyase, no gene assigned.
- NADP+ + R-3-Hydroxybutanoyl-acyl-carrier protein <-> Acetoacetyl-ACP + H+ + NADPH in the cytosol. 3R-3-Hydroxybutanoyl-acyl-carrier protein NADP oxidoreductase, encoded by AAFOLC_20235.
- D-Glucarate [extracellular space] <-> D-Glucarate [cytosol]. Transport by Glut-5 Transporter into Extracellular Space, no gene assigned.
- ATP + Glycerol -> ADP + Glycerol 3-phosphate + H+ in the cytosol. Glycerol kinase (reversible), encoded by AAFOLC_08115.

Genes: AAFOLC_20235, AAFOLC_08115